A KEGG organism pathway
Organism: Fictibacillus arsenicus (Prokaryotes > Bacteria > Bacilli > Fictibacillus)
Projected from a reference pathway through KEGG orthologs, so not all of it need apply to this organism.

Reactions:
Nitrite => Ammonia. Ammonia + 2 H2O + 6 Oxidized ferredoxin <=> Nitrite + 6 Reduced ferredoxin + 6 H+ (R00790, EC 1.7.7.1). Catalysed by ferredoxin-nitrite reductase: ABE41_011380.

The pathway described above: Nitrogen cycle - Fictibacillus arsenicus
KEGG pathway far01310
Class: Pathway map
